Pathway: Propanoate metabolism - Bdellovibrio bacteriovorus HD100
KEGG pathway bba00640
Organism: Bdellovibrio bacteriovorus HD100 (Prokaryotes > Bacteria > Bdellovibrionota > Bdellovibrio)
Genes are placed on KEGG's reference pathway by orthology. The organism may not use every step.
Class: Metabolism > Carbohydrate metabolism

[Reactions]
- Propenoyl-CoA <=> 3-Hydroxypropionyl-CoA. 3-Hydroxypropionyl-CoA <=> Propenoyl-CoA + H2O (R03045, EC 4.2.1.17). Catalysed by 3-hydroxyacyl-CoA dehydrogenase / enoyl-CoA hydratase / 3-hydroxybutyryl-CoA epimerase: Bd1836.
- 3-Oxopropanoate => Acetyl-CoA. 3-Oxopropanoate + CoA + NAD+ <=> Acetyl-CoA + CO2 + NADH + H+ (R00705, EC 1.2.1.18, 1.2.1.27). Catalysed by malonate-semialdehyde dehydrogenase (acetylating) / methylmalonate-semialdehyde dehydrogenase: mmsA (Bd1534).
- 3-Oxopropanoate => Acetyl-CoA. 3-Oxopropanoate + CoA + NADP+ <=> Acetyl-CoA + CO2 + NADPH + H+ (R00706, EC 1.2.1.18). Catalysed by malonate-semialdehyde dehydrogenase (acetylating) / methylmalonate-semialdehyde dehydrogenase: mmsA.
- Propanoyl-CoA => (S)-Methylmalonyl-CoA. ATP + Propanoyl-CoA + HCO3- <=> ADP + Orthophosphate + (S)-Methylmalonyl-CoA (R01859, EC 6.4.1.3). Catalysed by propionyl-CoA carboxylase beta subunit: pccB (Bd3858).
- Oxaloacetate + Propanoyl-CoA <=> 2-Methylcitrate. 2-Methylcitrate + CoA <=> Propanoyl-CoA + Oxaloacetate + H2O (R00931, EC 2.3.3.5). Catalysed by 2-methylcitrate synthase: cit (Bd2511).
- 2-Methylcitrate => (Z)-But-2-ene-1,2,3-tricarboxylate. 2-Methylcitrate <=> (Z)-But-2-ene-1,2,3-tricarboxylate + H2O (R04424, EC 4.2.1.79). Catalysed by 2-methylcitrate dehydratase: Bd2500.
- (2S,3R)-3-Hydroxybutane-1,2,3-tricarboxylate <=> Succinate. (2S,3R)-3-Hydroxybutane-1,2,3-tricarboxylate <=> Pyruvate + Succinate (R00409, EC 4.1.3.30). Catalysed by methylisocitrate lyase: Bd2502.
- Propanoyl-CoA <=> Propionyladenylate. Propionyladenylate + CoA <=> AMP + Propanoyl-CoA (R00926, EC 6.2.1.1). Catalysed by acetyl-CoA synthetase: Bd0504, acs (Bd1306).
- Propionyladenylate <=> Propanoate. ATP + Propanoate <=> Diphosphate + Propionyladenylate (R01354, EC 6.2.1.1). Catalysed by acetyl-CoA synthetase: Bd0504, acs.
- Thiamin diphosphate + 2-Oxobutanoate => 2-(alpha-Hydroxypropyl)thiamine diphosphate. 2-Oxobutanoate + Thiamin diphosphate <=> 2-(alpha-Hydroxypropyl)thiamine diphosphate + CO2 (R10996, EC 1.2.4.4). Catalysed by 2-oxoisovalerate dehydrogenase E1 component subunit alpha: Bd0972; 2-oxoisovalerate dehydrogenase E1 component subunit beta: Bd0974.
- 2-(alpha-Hydroxypropyl)thiamine diphosphate + Enzyme N6-(lipoyl)lysine <=> Enzyme N6-(S-propyldihydrolipoyl)lysine + Thiamin diphosphate (R10997, EC 1.2.4.4). Catalysed by 2-oxoisovalerate dehydrogenase E1 component subunit alpha: Bd0972; 2-oxoisovalerate dehydrogenase E1 component subunit beta: Bd0974.
- Enzyme N6-(dihydrolipoyl)lysine => Enzyme N6-(lipoyl)lysine. Enzyme N6-(dihydrolipoyl)lysine + NAD+ <=> Enzyme N6-(lipoyl)lysine + NADH + H+ (R07618, EC 1.8.1.4). Catalysed by dihydrolipoyl dehydrogenase: lpdA (Bd2731), pdhD (Bd0778).
- Acetyl-CoA => Malonyl-CoA. ATP + Acetyl-CoA + HCO3- <=> ADP + Orthophosphate + Malonyl-CoA (R00742, EC 6.4.1.2). Catalysed by acetyl-CoA carboxylase, biotin carboxylase subunit: Bd3861.
- (S)-Methylmalonate semialdehyde => Propanoyl-CoA. (S)-Methylmalonate semialdehyde + CoA + NAD+ <=> Propanoyl-CoA + CO2 + NADH + H+ (R00935, EC 1.2.1.27). Catalysed by malonate-semialdehyde dehydrogenase (acetylating) / methylmalonate-semialdehyde dehydrogenase: mmsA.
- Succinate <=> Succinyl-CoA. ATP + Succinate + CoA <=> ADP + Orthophosphate + Succinyl-CoA (R00405, EC 6.2.1.5). Catalysed by succinyl-CoA synthetase alpha subunit: sucD (Bd3811); succinyl-CoA synthetase beta subunit: sucC (Bd3810).
- Glycerone phosphate => Methylglyoxal. Glycerone phosphate <=> Methylglyoxal + Orthophosphate (R01016, EC 4.2.3.3). Catalysed by methylglyoxal synthase: mgsA (Bd3047).

[Modules complete in this genome]
- Methylcitrate cycle (M00982)
